Model Exported from COBRA Toolbox (emilpaulitz/PCM): MetaCyc:NAD(P)/NADPH interconversion
Organism: Arabidopsis thaliana
3 reactions and 8 genes.

1. NADPH:NAD+ oxidoreductase, EC 1.6.1.1, 1.6.1.2, 1.6.1.3
   NAD+ + NADPH ⇌ NADH + NADP+  (chloroplast)

2. NADP+ 2'-phosphohydrolase, EC 3.1.3.108
   H2O, water + NADP+ → NAD+ + Orthophosphate  (chloroplast)
   Genes: GRMZM5G839422_T01.CDS or GRMZM2G110063_T01.CDS or GRMZM2G110063_T02.CDS
   Note: Evidence and GPR from Uniprot or BRENDA

3. ATP:NADH 2'-phosphotransferase, EC 2.7.1.86
   Adenosine 5-triphosphate + NADH → NADPH + Adenosine 5-diphosphate + H+, proton  (chloroplast)
   Genes: Potri.001G256100 or Potri.009G051500 or Potri.T085300 or Potri.011G104400 or Potri.T085900
   Note: Evidence and GPR from Uniprot or BRENDA

Genes: GRMZM5G839422_T01.CDS, GRMZM2G110063_T01.CDS, GRMZM2G110063_T02.CDS, Potri.001G256100, Potri.009G051500, Potri.T085300, Potri.011G104400, Potri.T085900